# Biosynthesis of cofactors - Klebsiella africana (part 2 of 2)
KEGG pathway kar01240
Organism: Klebsiella africana (Prokaryotes > Bacteria > Enterobacteria > Klebsiella)
Derived from the reference map by orthology, which does not show that the pathway is active here.

[Pyridoxal phosphate biosynthesis, erythrose-4P => pyridoxal-P (module M00124, complete in this genome)]
(7) Pyridoxine phosphate => Pyridoxal phosphate. Pyridoxine phosphate + Oxygen <=> Hydrogen peroxide + Pyridoxal phosphate (R00278, EC 1.4.3.5). Catalysed by pyridoxamine 5'-phosphate oxidase: pdxH (LGL98_11100).

[De novo pyrimidine biosynthesis, glutamine (+ PRPP) => UMP (module M00051, complete in this genome)]
(1) L-Glutamine => Carbamoyl phosphate. 2 ATP + L-Glutamine + HCO3- + H2O <=> 2 ADP + Orthophosphate + L-Glutamate + Carbamoyl phosphate (R00575, EC 6.3.5.5). Catalysed by carbamoyl-phosphate synthase large subunit: carB (LGL98_21265); carbamoyl-phosphate synthase small subunit: carA (LGL98_21270).
(2) Carbamoyl phosphate => N-Carbamoyl-L-aspartate. Carbamoyl phosphate + L-Aspartate <=> Orthophosphate + N-Carbamoyl-L-aspartate (R01397, EC 2.1.3.2). Catalysed by aspartate carbamoyltransferase catalytic subunit: pyrB (LGL98_22385); aspartate carbamoyltransferase regulatory subunit: pyrI (LGL98_22390).
(3) N-Carbamoyl-L-aspartate => (S)-Dihydroorotate. (S)-Dihydroorotate + H2O <=> N-Carbamoyl-L-aspartate (R01993, EC 3.5.2.3). Catalysed by dihydroorotase: pyrC (LGL98_15865), LGL98_22465.
(4) (S)-Dihydroorotate => Orotate. (S)-Dihydroorotate + Quinone <=> Orotate + Hydroquinone (R01868, EC 1.3.5.2). Catalysed by dihydroorotate dehydrogenase: pyrD (LGL98_16425).
(5) Orotate + 5-Phospho-alpha-D-ribose 1-diphosphate => Orotidine 5'-phosphate. Orotidine 5'-phosphate + Diphosphate <=> Orotate + 5-Phospho-alpha-D-ribose 1-diphosphate (R01870, EC 2.4.2.10). Catalysed by orotate phosphoribosyltransferase: pyrE (LGL98_00605).
(6) Orotidine 5'-phosphate => UMP. Orotidine 5'-phosphate <=> UMP + CO2 (R00965, EC 4.1.1.23). Catalysed by orotidine-5'-phosphate decarboxylase: pyrF (LGL98_14595).

[Pyrimidine ribonucleotide biosynthesis, UMP => UDP/UTP,CDP/CTP (module M00052, complete in this genome)]
(1) UMP <=> UDP. ATP + UMP <=> ADP + UDP (R00158, EC 2.7.4.22). Catalysed by uridylate kinase: pyrH (LGL98_20495).
(2) UDP <=> UTP. ATP + UDP <=> ADP + UTP (R00156, EC 2.7.4.6). Catalysed by nucleoside-diphosphate kinase: ndk (LGL98_06415).
(3) UTP => CTP. ATP + UTP + Ammonia <=> ADP + Orthophosphate + CTP (R00571, EC 6.3.4.2). Catalysed by CTP synthase: pyrG (LGL98_04955). Alternatively: ATP + UTP + L-Glutamine + H2O <=> ADP + Orthophosphate + CTP + L-Glutamate (R00573, EC 6.3.4.2). Catalysed by CTP synthase: pyrG.
(4) CTP <=> CDP. ATP + CDP <=> ADP + CTP (R00570, EC 2.7.4.6). Catalysed by nucleoside-diphosphate kinase: ndk.

[NAD biosynthesis, aspartate => quinolinate => NAD (module M00115, complete in this genome)]
(1) L-Aspartate => Iminoaspartate. L-Aspartate + Oxygen <=> Iminoaspartate + Hydrogen peroxide (R00481, EC 1.4.3.16). Catalysed by L-aspartate oxidase: nadB (LGL98_06155).
(2) Iminoaspartate => Quinolinate. Quinolinate + 2 H2O + Orthophosphate <=> Iminoaspartate + Glycerone phosphate (R04292, EC 2.5.1.72). Catalysed by quinolinate synthase: nadA (LGL98_17490).
(3) Quinolinate => Nicotinate D-ribonucleotide. Nicotinate D-ribonucleotide + Diphosphate + CO2 <=> Quinolinate + 5-Phospho-alpha-D-ribose 1-diphosphate (R03348, EC 2.4.2.19). Catalysed by nicotinate-nucleotide pyrophosphorylase (carboxylating): nadC (LGL98_20880).
(4) Nicotinate D-ribonucleotide => Deamino-NAD+. ATP + Nicotinate D-ribonucleotide <=> Diphosphate + Deamino-NAD+ (R03005, EC 2.7.7.18). Catalysed by nicotinate-nucleotide adenylyltransferase: nadD (LGL98_17940).
(5) Deamino-NAD+ => NAD+. ATP + Deamino-NAD+ + Ammonia <=> AMP + Diphosphate + NAD+ (R00189, EC 6.3.1.5). Catalysed by NAD+ synthase: nadE (LGL98_14855).

[Pantothenate biosynthesis, valine/L-aspartate => pantothenate (module M00119, complete in this genome)]
(1) L-Valine <=> 3-Methyl-2-oxobutanoic acid. L-Valine + 2-Oxoglutarate <=> 3-Methyl-2-oxobutanoic acid + L-Glutamate (R01214, EC 2.6.1.42). Catalysed by branched-chain amino acid aminotransferase: ilvE (LGL98_24320).
(2) 3-Methyl-2-oxobutanoic acid => 2-Dehydropantoate. 5,10-Methylenetetrahydrofolate + 3-Methyl-2-oxobutanoic acid + H2O <=> Tetrahydrofolate + 2-Dehydropantoate (R01226, EC 2.1.2.11). Catalysed by 3-methyl-2-oxobutanoate hydroxymethyltransferase: panB (LGL98_20725).
(3) 2-Dehydropantoate => (R)-Pantoate. (R)-Pantoate + NADP+ <=> 2-Dehydropantoate + NADPH + H+ (R02472, EC 1.1.1.169). Catalysed by 2-dehydropantoate 2-reductase: LGL98_13985, panE (LGL98_19455).
(4) New starting compound: L-Aspartate => beta-Alanine. L-Aspartate <=> beta-Alanine + CO2 (R00489, EC 4.1.1.11). Catalysed by aspartate 1-decarboxylase: panD (LGL98_20735).
(5) (R)-Pantoate + beta-Alanine => Pantothenate. ATP + (R)-Pantoate + beta-Alanine <=> AMP + Diphosphate + Pantothenate (R02473, EC 6.3.2.1). Catalysed by pantoate--beta-alanine ligase: panC (LGL98_20730).

[Coenzyme A biosynthesis, pantothenate => CoA (module M00120, complete in this genome)]
(1) Pantothenate => D-4'-Phosphopantothenate. ATP + Pantothenate <=> ADP + D-4'-Phosphopantothenate (R03018, EC 2.7.1.33). Catalysed by type I pantothenate kinase: coaA (LGL98_23905).
(2) D-4'-Phosphopantothenate => (R)-4'-Phosphopantothenoyl-L-cysteine. CTP + D-4'-Phosphopantothenate + L-Cysteine <=> CMP + Diphosphate + (R)-4'-Phosphopantothenoyl-L-cysteine (R04231, EC 6.3.2.5). Catalysed by phosphopantothenoylcysteine decarboxylase / phosphopantothenate---cysteine ligase: coaBC (LGL98_00625).
(3) (R)-4'-Phosphopantothenoyl-L-cysteine => Pantetheine 4'-phosphate. (R)-4'-Phosphopantothenoyl-L-cysteine <=> Pantetheine 4'-phosphate + CO2 (R03269, EC 4.1.1.36). Catalysed by phosphopantothenoylcysteine decarboxylase / phosphopantothenate---cysteine ligase: coaBC.
(4) Pantetheine 4'-phosphate => Dephospho-CoA. ATP + Pantetheine 4'-phosphate <=> Diphosphate + Dephospho-CoA (R03035, EC 2.7.7.3). Catalysed by pantetheine-phosphate adenylyltransferase: coaD (LGL98_00670).
(5) Dephospho-CoA => CoA. ATP + Dephospho-CoA <=> ADP + CoA (R00130, EC 2.7.1.24). Catalysed by dephospho-CoA kinase: coaE (LGL98_20905).

[Biotin biosynthesis, pimeloyl-ACP/CoA => biotin (module M00123, complete in this genome)]
(1) Pimeloyl-[acyl-carrier protein] => 8-Amino-7-oxononanoate. Pimeloyl-[acyl-carrier protein] + L-Alanine <=> 8-Amino-7-oxononanoate + Acyl-carrier protein + CO2 (R10124, EC 2.3.1.47). Catalysed by 8-amino-7-oxononanoate synthase: bioF (LGL98_17285).
(2) New starting compound: Pimeloyl-CoA => 8-Amino-7-oxononanoate. Pimeloyl-CoA + L-Alanine <=> 8-Amino-7-oxononanoate + CoA + CO2 (R03210, EC 2.3.1.47). Catalysed by 8-amino-7-oxononanoate synthase: bioF.
(3) 8-Amino-7-oxononanoate => 7,8-Diaminononanoate. S-Adenosyl-L-methionine + 8-Amino-7-oxononanoate <=> S-Adenosyl-4-methylthio-2-oxobutanoate + 7,8-Diaminononanoate (R03231, EC 2.6.1.62). Catalysed by adenosylmethionine---8-amino-7-oxononanoate aminotransferase: bioA (LGL98_17295).
(4) 7,8-Diaminononanoate => Dethiobiotin. ATP + 7,8-Diaminononanoate + CO2 <=> ADP + Orthophosphate + Dethiobiotin (R03182, EC 6.3.3.3). Catalysed by dethiobiotin synthetase: bioD (LGL98_13335), bioD (LGL98_17275).
(5) Dethiobiotin => Biotin. Dethiobiotin + Sulfur donor + 2 S-Adenosyl-L-methionine + 2 e- + 2 H+ <=> Biotin + 2 L-Methionine + 2 5'-Deoxyadenosine (R01078, EC 2.8.1.6). Catalysed by biotin synthase: bioB (LGL98_17290).

[Molybdenum cofactor biosynthesis, GTP => molybdenum cofactor (module M00880, complete in this genome)]
(1) GTP => (8S)-3',8-Cyclo-7,8-dihydroguanosine 5'-triphosphate. GTP + S-Adenosyl-L-methionine + Reduced acceptor <=> (8S)-3',8-Cyclo-7,8-dihydroguanosine 5'-triphosphate + 5'-Deoxyadenosine + L-Methionine + Acceptor (R09394, EC 4.1.99.22). Catalysed by GTP 3',8-cyclase: moaA (LGL98_17235).
(2) (8S)-3',8-Cyclo-7,8-dihydroguanosine 5'-triphosphate => Precursor Z. (8S)-3',8-Cyclo-7,8-dihydroguanosine 5'-triphosphate + H2O <=> Precursor Z + Diphosphate (R11372, EC 4.6.1.17). Catalysed by cyclic pyranopterin monophosphate synthase: moaC (LGL98_17225).
(3) Precursor Z => Molybdopterin. Precursor Z + 2 Thiocarboxy-[sulfur-carrier protein] <=> Molybdopterin + 2 Sulfur-carrier protein (R09395, EC 2.8.1.12). Catalysed by molybdopterin synthase catalytic subunit: moaE (LGL98_17215).
(4) Molybdopterin => Adenylated molybdopterin. ATP + Molybdopterin <=> Diphosphate + Adenylated molybdopterin (R09726, EC 2.7.7.75). Catalysed by molybdopterin adenylyltransferase: moaB (LGL98_17230); molybdopterin adenylyltransferase: mog (LGL98_21370).
(5) Adenylated molybdopterin => Molybdoenzyme molybdenum cofactor. Adenylated molybdopterin + Molybdate <=> Molybdoenzyme molybdenum cofactor + AMP + H2O (R09735, EC 2.10.1.1). Catalysed by molybdopterin molybdotransferase: moeA (LGL98_16985).

[Adenine ribonucleotide biosynthesis, IMP => ADP,ATP (module M00049, complete in this genome)]
(1) IMP => N6-(1,2-Dicarboxyethyl)-AMP. GTP + IMP + L-Aspartate <=> GDP + Orthophosphate + N6-(1,2-Dicarboxyethyl)-AMP (R01135, EC 6.3.4.4). Catalysed by adenylosuccinate synthase: LGL98_22805.
(2) N6-(1,2-Dicarboxyethyl)-AMP => AMP. N6-(1,2-Dicarboxyethyl)-AMP <=> Fumarate + AMP (R01083, EC 4.3.2.2). Catalysed by adenylosuccinate lyase: purB (LGL98_15515).
(3) AMP => ADP. ATP + AMP <=> 2 ADP (R00127, EC 2.7.4.3). Catalysed by adenylate kinase: adk (LGL98_19055).
(4) ADP => ATP. ATP + NDP <=> ADP + Nucleoside triphosphate (R00331, EC 2.7.4.6). Catalysed by nucleoside-diphosphate kinase: ndk.

[Lipoic acid biosynthesis, plants and bacteria, octanoyl-ACP => dihydrolipoyl-E2/H (module M00881, complete in this genome)]
(1) Octanoyl-[acp] => [Lipoyl-carrier protein E2]-N6-octanoyl-L-lysine. Octanoyl-[acp] + Lipoyl-carrier protein E2 <=> [Lipoyl-carrier protein E2]-N6-octanoyl-L-lysine + Acyl-carrier protein (R12427, EC 2.3.1.181). Catalysed by lipoyl(octanoyl) transferase: lipB (LGL98_17985).
(2) [Lipoyl-carrier protein E2]-N6-octanoyl-L-lysine => Enzyme N6-(dihydrolipoyl)lysine. [Lipoyl-carrier protein E2]-N6-octanoyl-L-lysine + [Fe-S] cluster scaffold protein carrying a [4Fe-4S]2+ cluster + 2 S-Adenosyl-L-methionine + 2 Reduced [2Fe-2S] ferredoxin + 8 H+ <=> Enzyme N6-(dihydrolipoyl)lysine + [Fe-S] cluster scaffold protein + 2 Hydrogen sulfide + 4 Fe2+ + 2 L-Methionine + 2 5'-Deoxyadenosine + 2 Oxidized [2Fe-2S] ferredoxin (R12423, EC 2.8.1.8). Catalysed by lipoyl synthase: lipA (LGL98_17995).
(3) From the substrate of step 1: Octanoyl-[acp] => [Glycine cleavage system H]-N6-octanoyl-L-lysine. Octanoyl-[acp] + Glycine cleavage system H <=> [Glycine cleavage system H]-N6-octanoyl-L-lysine + Acyl-carrier protein (R12428, EC 2.3.1.181). Catalysed by lipoyl(octanoyl) transferase: lipB.
(4) [Glycine cleavage system H]-N6-octanoyl-L-lysine => Dihydrolipoylprotein. [Glycine cleavage system H]-N6-octanoyl-L-lysine + [Fe-S] cluster scaffold protein carrying a [4Fe-4S]2+ cluster + 2 S-Adenosyl-L-methionine + 2 Reduced [2Fe-2S] ferredoxin + 8 H+ <=> Dihydrolipoylprotein + [Fe-S] cluster scaffold protein + 2 Hydrogen sulfide + 4 Fe2+ + 2 L-Methionine + 2 5'-Deoxyadenosine + 2 Oxidized [2Fe-2S] ferredoxin (R12424, EC 2.8.1.8). Catalysed by lipoyl synthase: lipA.

[Glutathione biosynthesis, glutamate => glutathione (module M00118, complete in this genome)]
(1) L-Glutamate => gamma-L-Glutamyl-L-cysteine. ATP + L-Glutamate + L-Cysteine <=> ADP + Orthophosphate + gamma-L-Glutamyl-L-cysteine (R00894, EC 6.3.2.2). Catalysed by glutamate---cysteine ligase: gshA (LGL98_05640).
(2) gamma-L-Glutamyl-L-cysteine => Glutathione. ATP + gamma-L-Glutamyl-L-cysteine + Glycine <=> ADP + Orthophosphate + Glutathione (R00497, EC 6.3.2.3). Catalysed by glutathione synthase: gshB (LGL98_03770).

[Cobalamin biosynthesis, anaerobic, uroporphyrinogen III => sirohydrochlorin => cobyrinate a,c-diamide (module M00924, partly present)]
(1) Uroporphyrinogen III => Precorrin 2. Reaction R03194 (cysG, hemX), as in step 6 of module M00846.
(2) Precorrin 2 => Sirohydrochlorin. Reaction R03947 (cysG), as in step 7 of module M00846.
(3) Sirohydrochlorin => Cobalt-sirohydrochlorin. Sirohydrochlorin + Cobalt ion <=> Cobalt-sirohydrochlorin + 2 H+ (R05807, EC 4.99.1.3). Catalysed by sirohydrochlorin cobaltochelatase: LGL98_04685.
(4) Cobalt-sirohydrochlorin => Cobalt-factor III. Cobalt-sirohydrochlorin + S-Adenosyl-L-methionine <=> Cobalt-factor III + S-Adenosyl-L-homocysteine (R05808, EC 2.1.1.151). Catalysed by precorrin-2/cobalt-factor-2 C20-methyltransferase: LGL98_04690.
(5) Cobalt-factor III => Cobalt-precorrin 4. S-Adenosyl-L-methionine + Cobalt-factor III + Reduced acceptor <=> S-Adenosyl-L-homocysteine + Cobalt-precorrin 4 + Acceptor (R11580, EC 2.1.1.272). Catalysed by precorrin-3B C17-methyltransferase / cobalt-factor III methyltransferase: LGL98_04675.
(6) Cobalt-precorrin 4 => Cobalt-precorrin 5A. Cobalt-precorrin 4 + S-Adenosyl-L-methionine <=> Cobalt-precorrin 5A + S-Adenosyl-L-homocysteine (R05810, EC 2.1.1.271). Catalysed by precorrin-4/cobalt-precorrin-4 C11-methyltransferase: LGL98_04665.
(7) Cobalt-precorrin 5A => Cobalt-precorrin 5B. Cobalt-precorrin 5A + H2O <=> Cobalt-precorrin 5B + Acetaldehyde (R07772, EC 3.7.1.12). Catalysed by cobalt-precorrin 5A hydrolase: cbiG (LGL98_04670).
(8) Cobalt-precorrin 5B => Cobalt-precorrin 6. Cobalt-precorrin 5B + S-Adenosyl-L-methionine <=> Cobalt-precorrin 6 + S-Adenosyl-L-homocysteine (R07773, EC 2.1.1.195). Catalysed by cobalt-precorrin-5B (C1)-methyltransferase: cbiD (LGL98_04650).
(9) Cobalt-precorrin 6 => Cobalt-dihydro-precorrin 6. Cobalt-precorrin 6 + NADH + H+ <=> Cobalt-dihydro-precorrin 6 + NAD+ (R05812, EC 1.3.1.106). Catalysed by precorrin-6A/cobalt-precorrin-6A reductase: LGL98_04680.
(10) Cobalt-dihydro-precorrin 6 => Cobalt-precorrin 7. Cobalt-dihydro-precorrin 6 + S-Adenosyl-L-methionine <=> Cobalt-precorrin 7 + S-Adenosyl-L-homocysteine + CO2 (R07774, EC 2.1.1.196). Catalysed by cobalt-precorrin-6B (C15)-methyltransferase: LGL98_04660.
(11) Cobalt-precorrin 7 => Cobalt-precorrin 8. Cobalt-precorrin 7 + S-Adenosyl-L-methionine <=> Cobalt-precorrin 8 + S-Adenosyl-L-homocysteine (R07775, EC 2.1.1.289). Catalysed by cobalt-precorrin-7 (C5)-methyltransferase: LGL98_04655.
(12) Cobalt-precorrin 8 <=> Cobyrinate (R05814, EC 5.4.99.60). Catalysed by precorrin-8X/cobalt-precorrin-8 methylmutase: LGL98_04645.
(13) Cobyrinate => Cob(II)yrinate a,c diamide. Cobyrinate + 2 L-Glutamine + 2 ATP + 2 H2O <=> Cob(II)yrinate a,c diamide + 2 L-Glutamate + 2 ADP + 2 Orthophosphate (R05815, EC 6.3.5.11). Catalysed by cobyrinic acid a,c-diamide synthase: LGL98_04635.

[Cobalamin biosynthesis, aerobic, uroporphyrinogen III => precorrin 2 => cobyrinate a,c-diamide (module M00925, partly present)]
(1) Uroporphyrinogen III => Precorrin 2. Reaction R03194 (cysG, hemX), as in step 6 of module M00846.
(2) Precorrin 2 => Precorrin 3A. S-Adenosyl-L-methionine + Precorrin 2 <=> S-Adenosyl-L-homocysteine + Precorrin 3A + H+ (R03948, EC 2.1.1.130). Catalysed by precorrin-2/cobalt-factor-2 C20-methyltransferase: LGL98_04690.
(3) Precorrin 3A => Precorrin 3B. Reaction R05217. No gene is listed for this step.
(4) Precorrin 3B => Precorrin 4. S-Adenosyl-L-methionine + Precorrin 3B <=> S-Adenosyl-L-homocysteine + Precorrin 4 (R05180, EC 2.1.1.131). Catalysed by precorrin-3B C17-methyltransferase / cobalt-factor III methyltransferase: LGL98_04675.
(5) Precorrin 4 => Precorrin 5. S-Adenosyl-L-methionine + Precorrin 4 <=> S-Adenosyl-L-homocysteine + Precorrin 5 (R05181, EC 2.1.1.133). Catalysed by precorrin-4/cobalt-precorrin-4 C11-methyltransferase: LGL98_04665.
(6) Precorrin 5 => Precorrin 6X. Reaction R05219. No gene is listed for this step.
(7) Precorrin 6X => Precorrin 6Y. Precorrin 6Y + NADP+ <=> Precorrin 6X + NADPH + H+ (R05150, EC 1.3.1.54). Catalysed by precorrin-6A/cobalt-precorrin-6A reductase: LGL98_04680.
(8) Precorrin 6Y => Precorrin 8X. Reaction R05149. No gene is listed for this step.
(9) Precorrin 8X <=> Hydrogenobyrinate (R05177, EC 5.4.99.61). Catalysed by precorrin-8X/cobalt-precorrin-8 methylmutase: LGL98_04645.
(10) Hydrogenobyrinate => Hydrogenobyrinate a,c diamide. Hydrogenobyrinate + 2 L-Glutamine + 2 ATP + 2 H2O <=> Hydrogenobyrinate a,c diamide + 2 Orthophosphate + 2 L-Glutamate + 2 ADP (R05224, EC 6.3.5.9). Catalysed by cobyrinic acid a,c-diamide synthase: LGL98_04635.
(11) Hydrogenobyrinate a,c diamide => Cob(II)yrinate a,c diamide. Hydrogenobyrinate a,c diamide + Cobalt ion + ATP + H2O <=> Cob(II)yrinate a,c diamide + Orthophosphate + ADP + H+ (R05227, EC 6.6.1.2). Catalysed by cobaltochelatase CobS: LGL98_25865.

[C1-unit interconversion, prokaryotes (module M00140, partly present)]
(1) Tetrahydrofolate => 5,10-Methylenetetrahydrofolate. 5,10-Methylenetetrahydrofolate + Glycine + H2O <=> Tetrahydrofolate + L-Serine (R00945, EC 2.1.2.1). Catalysed by glycine hydroxymethyltransferase: LGL98_06275.
(2) 5,10-Methylenetetrahydrofolate <=> 5,10-Methenyltetrahydrofolate. 5,10-Methylenetetrahydrofolate + NADP+ <=> 5,10-Methenyltetrahydrofolate + NADPH (R01220, EC 1.5.1.5). Catalysed by methylenetetrahydrofolate dehydrogenase (NADP+) / methenyltetrahydrofolate cyclohydrolase: folD (LGL98_18910).
(3) 5,10-Methenyltetrahydrofolate <=> 10-Formyltetrahydrofolate. 5,10-Methenyltetrahydrofolate + H2O <=> 10-Formyltetrahydrofolate + H+ (R01655, EC 3.5.4.9). Catalysed by methylenetetrahydrofolate dehydrogenase (NADP+) / methenyltetrahydrofolate cyclohydrolase: folD.
(4) 10-Formyltetrahydrofolate => Tetrahydrofolate. Reaction R00943. No gene is listed for this step.

[Further reactions]
  Coproporphyrin III => Fe-coproporphyrin III. Fe-coproporphyrin III + 2 H+ <=> Coproporphyrin III + Fe2+ (R11329, EC 4.99.1.9). Catalysed by protoporphyrin/coproporphyrin ferrochelatase: hemH.
  D-Fructose 6-phosphate => D-Mannose 6-phosphate. D-Mannose 6-phosphate <=> D-Fructose 6-phosphate (R00772, EC 5.3.1.8). Catalysed by mannose-6-phosphate isomerase: manA (LGL98_13720).
  D-Glucose 1-phosphate => UDP-glucose. UTP + D-Glucose 1-phosphate <=> Diphosphate + UDP-glucose (R00289, EC 2.7.7.9). Catalysed by UTP--glucose-1-phosphate uridylyltransferase: galU (LGL98_09925).
  UDP-glucose => UDP-glucuronate. UDP-glucose + H2O + 2 NAD+ <=> UDP-glucuronate + 2 NADH + 2 H+ (R00286, EC 1.1.1.22). Catalysed by UDPglucose 6-dehydrogenase: ugd (LGL98_08285).
  L-Gulonate => L-Gulono-1,4-lactone. L-Gulono-1,4-lactone + H2O <=> L-Gulonate (R02933, EC 3.1.1.17). Catalysed by gluconolactonase: LGL98_00610.
  Thiamin monophosphate => Thiamine. Thiamin monophosphate + H2O <=> Thiamine + Orthophosphate (R02135, EC 3.1.3.1). Catalysed by alkaline phosphatase: phoA.
  8-Amino-7-(carboxyamino)nonanoate => Dethiobiotin. 8-Amino-7-(carboxyamino)nonanoate + ATP <=> Dethiobiotin + ADP + Orthophosphate (R12934, EC 6.3.3.3). Catalysed by dethiobiotin synthetase: bioD.
  Chorismate => 4-Amino-4-deoxychorismate. Chorismate + L-Glutamine <=> 4-Amino-4-deoxychorismate + L-Glutamate (R01716, EC 2.6.1.85). Catalysed by para-aminobenzoate synthetase component II: pabA (LGL98_01885); para-aminobenzoate synthetase component I: pabB (LGL98_09285).
  4-Amino-4-deoxychorismate => 4-Aminobenzoate. 4-Amino-4-deoxychorismate <=> 4-Aminobenzoate + Pyruvate (R05553, EC 4.1.3.38). Catalysed by 4-amino-4-deoxychorismate lyase: pabC (LGL98_15765).
  Phylloquinone => Phylloquinol. Phylloquinone + NADH + H+ <=> Phylloquinol + NAD+ (R03816, EC 1.6.5.2). Catalysed by NAD(P)H dehydrogenase (quinone): LGL98_21995; NAD(P)H dehydrogenase (quinone): wrbA (LGL98_16080); NAD(P)H dehydrogenase (quinone): LGL98_22630.
  Heme => Heme O. Heme + H2O + trans,trans-Farnesyl diphosphate <=> Heme O + Diphosphate (R07411, EC 2.5.1.141). Catalysed by heme o synthase: cyoE (LGL98_19395).
  GTP => 7,8-Dihydroneopterin 3'-triphosphate. GTP + H2O <=> 7,8-Dihydroneopterin 3'-triphosphate + Formate (R00424, EC 3.5.4.16). Catalysed by GTP cyclohydrolase IA: folE.
  7,8-Dihydroneopterin 3'-triphosphate => 6-Pyruvoyltetrahydropterin. 7,8-Dihydroneopterin 3'-triphosphate <=> 6-Pyruvoyltetrahydropterin + Triphosphate (R04286, EC 4.2.3.12). Catalysed by 6-pyruvoyltetrahydropterin/6-carboxytetrahydropterin synthase: queD (LGL98_05025).
  4-Methyl-5-(2-phosphooxyethyl)thiazole + 4-Amino-5-hydroxymethyl-2-methylpyrimidine diphosphate => Thiamin monophosphate. 4-Amino-5-hydroxymethyl-2-methylpyrimidine diphosphate + 4-Methyl-5-(2-phosphooxyethyl)thiazole <=> Diphosphate + Thiamin monophosphate (R03223, EC 2.5.1.3). Catalysed by thiamine-phosphate pyrophosphorylase: thiE.
  Menaquinone => Menaquinol. Menaquinone + H+ + NADH <=> Menaquinol + NAD+ (R02964, EC 1.6.5.2). Catalysed by NAD(P)H dehydrogenase (quinone): LGL98_21995; NAD(P)H dehydrogenase (quinone): wrbA; NAD(P)H dehydrogenase (quinone): LGL98_22630.
  NAD+ => NADP+. ATP + NAD+ <=> ADP + NADP+ (R00104, EC 2.7.1.23). Catalysed by NAD+ kinase: nadK (LGL98_05960).
  Dihydrofolate <=> Folate. Dihydrofolate + NAD+ <=> Folate + NADH + H+ (R02235, EC 1.5.1.3). Catalysed by dihydrofolate reductase: folA.
  Folate => Tetrahydrofolate. Tetrahydrofolate + 2 NAD+ <=> Folate + 2 NADH + 2 H+ (R00937, EC 1.5.1.3). Catalysed by dihydrofolate reductase: folA.
  Tetrahydrofolate <=> THF-L-glutamate. ATP + Tetrahydrofolate + L-Glutamate <=> ADP + Orthophosphate + THF-L-glutamate (R00942, EC 6.3.2.17). Catalysed by dihydrofolate synthase / folylpolyglutamate synthase: folC.
  Folate => Tetrahydrofolate. Tetrahydrofolate + 2 NADP+ <=> Folate + 2 NADPH + 2 H+ (R00940, EC 1.5.1.3). Catalysed by dihydrofolate reductase: folA.
  Dihydrofolate <=> Folate. Dihydrofolate + NADP+ <=> Folate + NADPH + H+ (R02236, EC 1.5.1.3). Catalysed by dihydrofolate reductase: folA.
  UDP-glucuronate <=> UDP-D-galacturonate (R01385, EC 5.1.3.6). Catalysed by UDP-glucuronate 4-epimerase: LGL98_08295.
  Thiamine => 5-(2-Hydroxyethyl)-4-methylthiazole + 4-Amino-5-hydroxymethyl-2-methylpyrimidine. Thiamine + H2O <=> 4-Amino-5-hydroxymethyl-2-methylpyrimidine + 5-(2-Hydroxyethyl)-4-methylthiazole + H+ (R02133, EC 3.5.99.2). Catalysed by thiaminase (transcriptional activator TenA): tenA (LGL98_12045).
  4-Amino-5-hydroxymethyl-2-methylpyrimidine => 4-Amino-2-methyl-5-(phosphooxymethyl)pyrimidine. ATP + 4-Amino-5-hydroxymethyl-2-methylpyrimidine <=> ADP + 4-Amino-2-methyl-5-(phosphooxymethyl)pyrimidine (R03471, EC 2.7.1.49). Catalysed by hydroxymethylpyrimidine/phosphomethylpyrimidine kinase: thiD.
  5-(2-Hydroxyethyl)-4-methylthiazole => 4-Methyl-5-(2-phosphooxyethyl)thiazole. ATP + 5-(2-Hydroxyethyl)-4-methylthiazole <=> ADP + 4-Methyl-5-(2-phosphooxyethyl)thiazole (R04448, EC 2.7.1.50). Catalysed by hydroxyethylthiazole kinase: thiM (LGL98_08060).
  Enzyme N6-(dihydrolipoyl)lysine <=> Enzyme N6-(lipoyl)lysine. Enzyme N6-(dihydrolipoyl)lysine + NAD+ <=> Enzyme N6-(lipoyl)lysine + NADH + H+ (R07618, EC 1.8.1.4). Catalysed by dihydrolipoyl dehydrogenase: lpdA (LGL98_20835).
  Pyridoxal <=> Pyridoxal phosphate. ATP + Pyridoxal <=> ADP + Pyridoxal phosphate (R00174, EC 2.7.1.35). Catalysed by pyridoxine kinase: pdxK (LGL98_06850), pdxY (LGL98_11110).
  L-Methionine => S-Adenosyl-L-methionine. Orthophosphate + Diphosphate + S-Adenosyl-L-methionine <=> ATP + L-Methionine + H2O (R00177, EC 2.5.1.6). Catalysed by S-adenosylmethionine synthetase: metK (LGL98_03795).
  Nicotinamide => Nicotinate. Nicotinamide + H2O <=> Nicotinate + Ammonia (R01268, EC 3.5.1.19). Catalysed by nicotinamidase/pyrazinamidase: pncA (LGL98_14985).
  Nicotinate => Nicotinate D-ribonucleotide. Nicotinate D-ribonucleotide + Diphosphate + ADP + Orthophosphate <=> Nicotinate + 5-Phospho-alpha-D-ribose 1-diphosphate + ATP + H2O + H+ (R01724, EC 6.3.4.21). Catalysed by nicotinate phosphoribosyltransferase: pncB (LGL98_16460).
  Cob(I)alamin => Cobamide coenzyme. ATP + Cob(I)alamin <=> Triphosphate + Cobamide coenzyme (R01492, EC 2.5.1.154, 2.5.1.17). Catalysed by cob(I)alamin adenosyltransferase: LGL98_03200; ethanolamine utilization cobalamin adenosyltransferase: eutT (LGL98_06710); cob(I)alamin adenosyltransferase: cobO.
  Pyridoxine <=> Pyridoxine phosphate. ATP + Pyridoxine <=> ADP + Pyridoxine phosphate (R01909, EC 2.7.1.35). Catalysed by pyridoxine kinase: pdxK, pdxY.
  L-Cysteine => [Enzyme]-S-sulfanylcysteine. [Enzyme]-cysteine + L-Cysteine <=> [Enzyme]-S-sulfanylcysteine + L-Alanine (R07460, EC 2.8.1.7). Catalysed by cysteine desulfurase: iscS (LGL98_06345).
  Octanoic acid => [Lipoyl-carrier protein E2]-N6-octanoyl-L-lysine. ATP + Octanoic acid + Lipoyl-carrier protein E2 <=> [Lipoyl-carrier protein E2]-N6-octanoyl-L-lysine + AMP + Diphosphate (R12429, EC 6.3.1.20). Catalysed by lipoate---protein ligase: lplA (LGL98_21500).
  7,8-Dihydrobiopterin => Tetrahydrobiopterin. Tetrahydrobiopterin + NADP+ <=> 7,8-Dihydrobiopterin + NADPH + H+ (R11765, EC 1.5.1.3). Catalysed by dihydrofolate reductase: folA.
  THF-polyglutamate <=> THF-polyglutamate. ATP + THF-polyglutamate(n) + L-Glutamate <=> ADP + Orthophosphate + THF-polyglutamate(n+1) (R04241, EC 6.3.2.17). Catalysed by dihydrofolate synthase / folylpolyglutamate synthase: folC.

[Modules complete in this genome]
  Riboflavin biosynthesis, plants and bacteria, GTP => riboflavin/FMN/FAD (M00125)
  Tetrahydrofolate biosynthesis, GTP => THF (M00126)
  Thiamine biosynthesis, prokaryotes, AIR (+ DXP/tyrosine) => TMP/TPP (M00127)
  Adenine ribonucleotide biosynthesis, IMP => ADP,ATP (M00049)
  De novo pyrimidine biosynthesis, glutamine (+ PRPP) => UMP (M00051)
  Pyrimidine ribonucleotide biosynthesis, UMP => UDP/UTP,CDP/CTP (M00052)
  NAD biosynthesis, aspartate => quinolinate => NAD (M00115)
  Menaquinone biosynthesis, chorismate (+ polyprenyl-PP) => menaquinol (M00116)
  Ubiquinone biosynthesis, prokaryotes, chorismate (+ polyprenyl-PP) => ubiquinol (M00117)
  Glutathione biosynthesis, glutamate => glutathione (M00118)
  Pantothenate biosynthesis, valine/L-aspartate => pantothenate (M00119)
  Coenzyme A biosynthesis, pantothenate => CoA (M00120)
  Heme biosynthesis, plants and bacteria, glutamate => heme (M00121)
  Cobalamin biosynthesis, cobyrinate a,c-diamide => cobalamin (M00122)
  Biotin biosynthesis, pimeloyl-ACP/CoA => biotin (M00123)
  Pyridoxal phosphate biosynthesis, erythrose-4P => pyridoxal-P (M00124)
  Pimeloyl-ACP biosynthesis, BioC-BioH pathway, malonyl-ACP => pimeloyl-ACP (M00572)
  Siroheme biosynthesis, glutamyl-tRNA => siroheme (M00846)
  Lipoic acid biosynthesis, plants and bacteria, octanoyl-ACP => dihydrolipoyl-E2/H (M00881)
  Molybdenum cofactor biosynthesis, GTP => molybdenum cofactor (M00880)
